One subsystem of Path2Models BMID000000141700, a genome-scale metabolic model of Lactobacillus amylovorus (strain GRL 1112): 1 reaction and 1 gene.
The model assigns no subsystems; reactions are grouped by the KEGG pathway of their KEGG reaction, so a group may be only a fragment of its pathway. Arrows are two-way because the pipeline did not curate directions.

1. cyclohexanol:NAD+ oxidoreductase, EC 1.1.1.1, 1.1.1.163, 1.1.1.243, 1.1.1.245, 1.1.1.90
   H(+) + NADH(2-) + cyclohexanone <=> cyclohexanol + NAD(+)  (intracellular)
   Genes: LA2_04575

Subsystem: Caprolactam degradation